A KEGG organism pathway
Organism: Bifidobacterium longum subsp. longum BBMN68 (Prokaryotes > Bacteria > Actinomycetota > Bifidobacterium)
The steps and any description are KEGG's general ones. This genome's genes are matched to them by orthology.

## Genes
  cbaH (BBMN68_536): CbaH [K01442; EC 3.5.1.24]

The pathway described above: Secondary bile acid biosynthesis - Bifidobacterium longum subsp. longum BBMN68
KEGG pathway blb00121
Class: Metabolism > Lipid metabolism
